1263011.0 (lanl/friendlyNets): Purine metabolism
Organism: Firmicutes bacterium CAG:238
55 reactions and 35 genes.
The model file names no subsystems; reactions are grouped by the subsystem or pathway that their identifiers have in BiGG, VMH, KEGG or MetaCyc, so a group may be only a fragment of its pathway.

1. XTP pyrophosphohydrolase, EC 3.6.1.-, 3.6.1.19, 3.6.1.66
   XTP + H2O -> XMP + PPi + 2 H+  (cytosol)
   Genes: CDA90263.1

2. Xanthosine-5'-phosphate:L-glutamine amido-ligase (AMP-forming), EC 6.3.5.2
   L-Glutamine + H2O + ATP + XMP -> PPi + AMP + L-Glutamate + 3 H+ + GMP  (cytosol)
   Genes: CDA91029.1 or CDA91029.1

3. Guanosine 5'-monophosphate phosphohydrolase, EC 3.1.3.5
   GMP + H2O -> Guanosine + Phosphate  (cytosol)
   Genes: CDA91908.1 or CDA91906.1

4. guanosine:phosphate alpha-D-ribosyltransferase, EC 2.4.2.1, 2.4.2.15
   Phosphate + Guanosine <-> Guanine + Ribose 1-phosphate  (cytosol)
   Genes: CDA92344.1 or CDA92030.1 or CDA92641.1

5. GMP:diphosphate 5-phospho-alpha-D-ribosyltransferase, EC 2.4.2.22, 2.4.2.7, 2.4.2.8
   PRPP + Guanine -> PPi + H+ + GMP  (cytosol)
   Genes: CDA90295.1

6. ATP:GMP phosphotransferase, EC 2.7.4.8
   ATP + H+ + GMP <-> ADP + GDP  (cytosol)
   Genes: CDA92210.1

7. Deoxyguanosine:orthophosphate ribosyltransferase, EC 2.4.2.1, 2.4.2.4
   Phosphate + Deoxyguanosine <-> Guanine + deoxyribose-1-phosphate  (cytosol)
   Genes: CDA92344.1 or CDA92030.1 or CDA92641.1

8. Deoxyadenosine:orthophosphate ribosyltransferase, EC 2.4.2.1
   Deoxyadenosine + Phosphate <-> Adenine + deoxyribose-1-phosphate  (cytosol)
   Genes: CDA92344.1 or CDA92030.1 or CDA92641.1

9. AMP:diphosphate phospho-D-ribosyltransferase, EC 2.4.2.7, 2.4.2.8
   Adenine + PRPP -> PPi + AMP + H+  (cytosol)
   Genes: CDA92396.1

10. Adenosine:phosphate alpha-D-ribosyltransferase, EC 2.4.2.1
   Phosphate + Adenosine <-> Adenine + Ribose 1-phosphate  (cytosol)
   Genes: CDA92344.1 or CDA92030.1 or CDA92641.1

11. inosine:phosphate alpha-D-ribosyltransferase, EC 2.4.2.1, 2.4.2.15
   Phosphate + Inosine <-> Ribose 1-phosphate + HYXN  (cytosol)
   Genes: CDA92344.1 or CDA92030.1 or CDA92641.1

12. IMP:diphosphate phospho-D-ribosyltransferase, EC 2.4.2.8
   PRPP + HYXN -> PPi + H+ + IMP  (cytosol)
   Genes: CDA90295.1

13. IMP:L-aspartate ligase (GDP-forming), EC 6.3.4.4
   GTP + L-Aspartate + IMP -> Phosphate + GDP + 2 H+ + Adenylosuccinate  (cytosol)
   Genes: CDA89785.1

14. N6-(1,2-dicarboxyethyl)AMP AMP-lyase (fumarate-forming), EC 4.3.2.2
   Adenylosuccinate <-> AMP + Fumarate  (cytosol)
   Genes: CDA89786.1 or CDA89786.1

15. 1-(5'-Phosphoribosyl)-5-amino-4-(N-succinocarboxamide)-imidazole AMP-lyase, EC 4.3.2.2
   SAICAR <-> H+ + Fumarate + AICAR  (cytosol)
   Genes: CDA89786.1

16. 1-(5'-Phosphoribosyl)-5-amino-4-imidazolecarboxamide:pyrophosphate phosphoribosyltransferase, EC 2.4.2.7
   AICAR + PPi + H+ <-> 5-Amino-4-imidazolecarboxyamide + PRPP  (cytosol)
   Genes: CDA92396.1

17. 5-phosphoribosylamine:diphosphate phospho-alpha-D-ribosyltransferase (glutamate-amidating), EC 2.4.2.14
   H2O + L-Glutamine + PRPP -> 5-Phosphoribosylamine + PPi + L-Glutamate + H+  (cytosol)
   Genes: CDA92558.1

18. 5-Phospho-D-ribosylamine:glycine ligase (ADP-forming), EC 6.3.4.13
   ATP + Glycine + 5-Phosphoribosylamine -> ADP + Phosphate + H+ + GAR  (cytosol)
   Genes: CDA92549.1

19. 10-Formyltetrahydrofolate:5'-phosphoribosylglycinamide formyltransferase, EC 2.1.2.2
   10-Formyltetrahydrofolate + GAR <-> H+ + Tetrahydrofolate + N-Formyl-GAR  (cytosol)
   Genes: CDA92554.1

20. 10-Formyltetrahydrofolate:5'-phosphoribosyl-5-amino-4-imidazolecarboxamide formyltransferase, EC 2.1.2.3
   10-Formyltetrahydrofolate + AICAR <-> Tetrahydrofolate + FAICAR  (cytosol)
   Genes: CDA92550.1

21. IMP 1,2-hydrolase (decyclizing), EC 2.1.2.3, 3.5.4.10
   H2O + IMP <-> FAICAR  (cytosol)
   Genes: CDA92552.1

22. 5'-Phosphoribosylformylglycinamide:L-glutamine amido-ligase (ADP-forming), EC 6.3.5.3
   H2O + ATP + L-Glutamine + N-Formyl-GAR -> ADP + Phosphate + L-Glutamate + H+ + 5'-Phosphoribosylformylglycinamidine  (cytosol)
   Genes: CDA92537.1 and CDA92537.1

23. 2-(Formamido)-N1-(5-phosphoribosyl)acetamidine cyclo-ligase (ADP-forming), EC 6.3.3.1
   5'-Phosphoribosylformylglycinamidine + ATP -> AIR + ADP + Phosphate + H+  (cytosol)
   Genes: CDA92556.1

24. XMP:pyrophosphate phosphoribosyltransferase, EC 2.4.2.22, 2.4.2.8
   XAN + PRPP -> PPi + H+ + XMP  (cytosol)
   Genes: CDA92389.1

25. Xanthosine 5'-phosphate phosphohydrolase, EC 3.1.3.5
   H2O + XMP -> Xanthosine + Phosphate  (cytosol)
   Genes: CDA91908.1 or CDA91906.1

26. Xanthosine:orthophosphate ribosyltransferase, EC 2.4.2.-, 2.4.2.1
   Phosphate + Xanthosine <-> XAN + Ribose 1-phosphate  (cytosol)
   Genes: CDA92344.1 or CDA92030.1 or CDA92641.1

27. IMP:NAD+ oxidoreductase, EC 1.1.1.205
   H2O + NAD + IMP <-> NADH + H+ + XMP  (cytosol)
   Genes: CDA89778.1 or CDA90371.1

28. Inosine 5'-monophosphate phosphohydrolase, EC 3.1.3.5, 3.1.3.99
   H2O + IMP -> Phosphate + Inosine  (cytosol)
   Genes: CDA91908.1 or CDA91906.1

29. Deoxyinosine:orthophosphate ribosyltransferase, EC 2.4.2.1, 2.4.2.4
   Deoxyinosine + Phosphate <-> HYXN + deoxyribose-1-phosphate  (cytosol)
   Genes: CDA92344.1 or CDA92030.1 or CDA92641.1

30. guanosine-3',5'-bis(diphosphate) 3'-diphosphohydrolase, EC 3.1.7.2
   Guanosine 3',5'-bis(diphosphate) + H2O -> GDP + PPi  (cytosol)
   Genes: CDA89489.1

31. Inosine 5'-triphosphate pyrophosphohydrolase, EC 3.6.1.-, 3.6.1.19, 3.6.1.8
   ITP + H2O -> PPi + 2 H+ + IMP  (cytosol)
   Genes: CDA90263.1

32. ATP:AMP phosphotransferase, EC 2.7.4.3
   ATP + AMP + H+ <-> 2 ADP  (cytosol)
   Genes: CDA91943.1

33. 2'-Deoxyguanosine 5'-triphosphate:oxydized-thioredoxin 2'-oxidoreductase, EC 1.17.4.2
   GTP + trdrd -> H2O + dGTP + trdox  (cytosol)
   Genes: CDA89891.1 or CDA92568.1

34. dGTP:pyruvate 2-O-phosphotransferase, EC 2.7.1.40
   dGTP + Pyruvate <-> dGDP + Phosphoenolpyruvate + H+  (cytosol)
   Genes: CDA90041.1

35. dATP:pyruvate 2-O-phosphotransferase, EC 2.7.1.40
   Pyruvate + dATP <-> Phosphoenolpyruvate + H+ + dADP  (cytosol)
   Genes: CDA90041.1

36. ATP:dAMP phosphotransferase, EC 2.7.4.11, 2.7.4.3
   dAMP + ATP + H+ <-> ADP + dADP  (cytosol)
   Genes: CDA91943.1

37. ATP:(d)GMP phosphotransferase, EC 2.7.4.12, 2.7.4.8
   ATP + H+ + dGMP <-> ADP + dGDP  (cytosol)
   Genes: CDA92210.1

38. 2'-Deoxyguanosine 5'-triphosphate diphosphohydrolase, EC 3.6.1.-, 3.6.1.19
   H2O + dGTP -> PPi + 2 H+ + dGMP  (cytosol)
   Genes: CDA90026.1

39. 2'-Deoxyguanosine 5'-monophosphate phosphohydrolase, EC 3.1.3.5
   dGMP + H2O -> Deoxyguanosine + Phosphate  (cytosol)
   Genes: CDA91908.1 or CDA91906.1

40. Adenosine 5'-monophosphate phosphohydrolase, EC 3.1.3.5
   H2O + AMP -> Adenosine + Phosphate  (cytosol)
   Genes: CDA91908.1 or CDA91906.1

41. 5-carboxyamino-1-(5-phospho-D-ribosyl)imidazole carboxymutase, EC 5.4.99.18
   5-phosphoribosyl-5-carboxyaminoimidazole <-> 5'-Phosphoribosyl-4-carboxy-5-aminoimidazole  (cytosol)
   Genes: CDA92562.1

42. 1-(5-Phosphoribosyl)-5-amino-4-carboxyimidazole:L-aspartate ligase (ADP-forming), EC 6.3.2.6
   5'-Phosphoribosyl-4-carboxy-5-aminoimidazole + ATP + L-Aspartate -> SAICAR + ADP + Phosphate + H+  (cytosol)
   Genes: CDA92560.1

43. ADPribose ribophosphohydrolase, EC 3.6.1.-, 3.6.1.13, 3.6.1.21
   ADPribose + H2O -> AMP + 2 H+ + ribose-5-phosphate  (cytosol)
   Genes: CDA89683.1

44. GTP:pyruvate 2-O-phosphotransferase, EC 2.7.1.40
   Pyruvate + GTP -> GDP + Phosphoenolpyruvate + H+  (cytosol)
   Genes: CDA90041.1

45. ATP:GTP 3'-diphosphotransferase, EC 2.7.6.5
   ATP + GTP -> Guanosine 5'-triphosphate,3'-diphosphate + AMP + 2 H+  (cytosol)
   Genes: CDA90699.1 or CDA89489.1

46. GTP phosphohydrolase (vesicle-releasing), EC 3.6.1.15, 3.6.1.5, 3.6.5.1
   H2O + GTP -> Phosphate + GDP + H+  (cytosol)
   Genes: CDA91556.1

47. 2'-Deoxyadenosine 5'-monophosphate phosphohydrolase, EC 3.1.3.5
   H2O + dAMP -> Phosphate + Deoxyadenosine  (cytosol)
   Genes: CDA91908.1 or CDA91906.1

48. GTP diphosphohydrolase (diphosphate-forming), EC 3.6.1.19, 3.6.1.8
   H2O + GTP -> PPi + 2 H+ + GMP  (cytosol)
   Genes: CDA90026.1

49. 2'-Deoxyguanosine 5'-diphosphate:oxidized-thioredoxin 2'-oxidoreductase, EC 1.17.4.1
   GDP + trdrd -> H2O + dGDP + trdox  (cytosol)
   Genes: CDA90159.1

50. ATP:carbamate phosphotransferase, EC 2.7.2.2
   ATP + CO2 + NH3 <-> ADP + 2 H+ + Carbamoylphosphate  (cytosol)
   Genes: CDA92189.1

51. ATP diphosphohydrolase (diphosphate-forming), EC 3.6.1.8
   H2O + ATP -> PPi + AMP + 2 H+  (cytosol)
   Genes: CDA90026.1

52. 2'-Deoxyinosine-5'-triphosphate pyrophosphohydrolase, EC 3.6.1.-, 3.6.1.19
   dITP + H2O -> dIMP + PPi + 2 H+  (cytosol)
   Genes: CDA90263.1

53. 2'-Deoxyadenosine 5'-triphosphate:oxydized-thioredoxin 2'-oxidoreductase, EC 1.17.4.2
   ATP + trdrd -> H2O + dATP + trdox  (cytosol)
   Genes: CDA89891.1 or CDA92568.1

54. rxn04457
   5-Hydroxy-2-oxo-4-ureido-2,5-dihydro-1H-imidazole-5-carboxylate -> (R)-Allantoin + CO2  (cytosol)

55. ATP:GDP phosphotransferase, EC 2.7.4.6
   ATP + GDP -> ADP + GTP  (cytosol)